methylerythritol phosphate pathway II in an organism or community that the file does not name
Subsystem of GCA_003479805.1 (dienerlab/2026_strain_course), a genome-scale metabolic model of an organism or community that the file does not name. It holds 14 reactions and 5 genes.

1. CTP: 2-C-Methyl-D-erythritol 4-phosphate cytidylyltransferase, EC 2.7.7.60
   CTP + 2-C-methyl-D-erythritol4-phosphate <=> PPi + 4--cytidine5-diphospho-2-C-methyl-D-erythritol  (cytosol)

2. ATP:4-(Cytidine 5'-diphospho)-2-C-methyl-D-erythritol 2-phosphotransferase, EC 2.7.1.148
   ATP + 4--cytidine5-diphospho-2-C-methyl-D-erythritol => H+ + ADP + 2-phospho-4--cytidine5-diphospho-2-C-methyl-D-erythritol  (cytosol)

3. 2-Phospho-4-(cytidine 5'-diphospho)-2-C-methyl-D-erythritol CMP-lyase (cyclizing), EC 4.6.1.12
   2-phospho-4--cytidine5-diphospho-2-C-methyl-D-erythritol => CMP + 2-C-methyl-D-erythritol2-4-cyclodiphosphate  (cytosol)
   Genes: QUHV01000015_1_13

4. (E)-4-hydroxy-3-methylbut-2-en-1-yl-diphosphate:protein-disulfide, EC 1.17.7.1
   2-C-methyl-D-erythritol2-4-cyclodiphosphate + Protein dithiol => H2O + 1-Hydroxy-2-methyl-2-butenyl 4-diphosphate + Protein disulfide  (cytosol)
   Genes: QUHV01000007_1_93

5. isopentenyl-diphosphate:NAD(P)+ oxidoreductase, EC 1.17.7.4
   H+ + NADPH + 1-Hydroxy-2-methyl-2-butenyl 4-diphosphate => H2O + NADP + Isopentenyldiphosphate  (cytosol)
   Genes: QUHV01000008_1_15

6. Isopentenyl-diphosphate delta3-delta2-isomerase, EC 5.3.3.2
   Isopentenyldiphosphate <=> DMAPP  (cytosol)

7. 1-hydroxy-2-methyl-2-(E)-butenyl 4-diphosphate reductase (dmpp), EC 1.17.7.4
   H2O + NAD + DMAPP => H+ + NADH + 1-Hydroxy-2-methyl-2-butenyl 4-diphosphate  (cytosol)
   Genes: QUHV01000008_1_15

8. dimethyallyl diphosphate:NADP+ oxidoreductase, EC 1.17.7.4
   H+ + NADPH + 1-Hydroxy-2-methyl-2-butenyl 4-diphosphate => H2O + NADP + DMAPP  (cytosol)
   Genes: QUHV01000008_1_15

9. isopentenyl-diphosphate:NAD+ oxidoreductase, EC 1.17.7.4
   H+ + NADH + 1-Hydroxy-2-methyl-2-butenyl 4-diphosphate => H2O + NAD + Isopentenyldiphosphate  (cytosol)
   Genes: QUHV01000008_1_15

10. (E)-4-hydroxy-3-methylbut-2-enyl-diphosphate synthase, EC 1.17.7.3
   2 H+ + 2-C-methyl-D-erythritol2-4-cyclodiphosphate + 2 Reducedferredoxin => H2O + 1-Hydroxy-2-methyl-2-butenyl 4-diphosphate + 2 Oxidizedferredoxin  (cytosol)
   Genes: QUHV01000007_1_93

11. 1-Deoxy-D-xylulose-5-phosphate pyruvate-lyase (carboxylating), EC 2.2.1.7
   H+ + Pyruvate + Glyceraldehyde3-phosphate => CO2 + 1-deoxy-D-xylulose5-phosphate  (cytosol)
   Genes: QUHV01000001_1_172

12. 1-Deoxy-D-xylulose-5-phosphate isomeroreductase, EC 1.1.1.267
   NADP + 2-C-methyl-D-erythritol4-phosphate <=> H+ + NADPH + 1-deoxy-D-xylulose5-phosphate  (cytosol)
   Genes: QUHV01000007_1_91

13. dTDP-4-amino-4,6-dideoxy-D-glucose acetyltransferase, EC 4.6.1.12
   Acetyl-CoA + dTDP-4-amino-4,6-dideoxy-D-galactose => H+ + CoA + dTDP-4-acetamido-4,6-dideoxy-D-galactose  (cytosol)
   Genes: QUHV01000015_1_13

14. Isopentenyl phosphate isomerase, EC 5.3.3.2
   Isopentenyl phosphate <=> DMAP  (cytosol)